One subsystem of 221027.38 (emmamglass/ProbioticsAndWomensHealth), a genome-scale metabolic model of Treponema putidum: 3 reactions and 4 genes.
The model file names no subsystems; reactions are grouped by the subsystem or pathway that their identifiers have in BiGG, VMH, KEGG or MetaCyc, so a group may be only a fragment of its pathway.
Gene identifiers with a prefix, such as meg:DKB62_06195, appear to be sequence matches in KEGG and can belong to other species.

1. Cytosol Aminopeptidase, EC 3.4.11.1, 3.4.11.2, 3.4.11.23
   R-S-Cysteinylglycine + H2O <-> R-S-Alanine + Glycine  (cytosol)
   Genes: meg:DKB62_06195 or tpk:JO40_08235 or tpk:JO40_04445

2. L-cysteinylglycine dipeptidase, EC 3.4.11.1, 3.4.11.2, 3.4.11.23
   Cys-Gly + H2O <-> Glycine + L-Cysteine  (cytosol)
   Genes: meg:DKB62_06195 or tpk:JO40_08235 or tpk:JO40_04445

3. GLUTATHIONE PEROXIDASE 6, EC 1.11.1.9
   H2O2 + 2 GSH -> 2 H2O + Oxidized glutathione  (cytosol)
   Genes: tpk:JO40_04095

Genes: meg:DKB62_06195, tpk:JO40_08235, tpk:JO40_04445, tpk:JO40_04095

Subsystem: Glutathione metabolism